One subsystem of SRR9275304.asm1 (Gibbons-Lab/2021_microbiome_course_data), a genome-scale metabolic model of an organism or community that the file does not name: 16 reactions and 10 genes.
The model file names no subsystems; reactions are grouped by the subsystem or pathway that their identifiers have in BiGG, VMH, KEGG or MetaCyc, so a group may be only a fragment of its pathway.

- Acetyl-CoA + H2O + 2,3,4,5-Tetrahydrodipicolinate <=> N Acetyl L 2 amino 6 oxopimelate + Coenzyme A in the cytosol. Tetrahydrodipicolinate acetyltransferase (EC 2.3.1.-, 2.3.1.89), no gene assigned.
- N Acetyl L 2 amino 6 oxopimelate + L-Glutamate => N6 Acetyl LL 2 6 diaminopimelate + 2-Oxoglutarate in the cytosol. Acetyl L L diaminopimelate aminotransferase, encoded by k141_1_20.
- N6 Acetyl LL 2 6 diaminopimelate + H2O <=> LL-2,6-Diaminoheptanedioate + Acetate in the cytosol. N6 acetyl LL 2 6 diaminoheptanedioate amidohydrolase, no gene assigned.
- (R)-2,3-Dihydroxy-3-methylpentanoate => R 2 Oxo 3 methylpentanoate + H2O in the cytosol. Dihydroxy acid dehydratase  2 3 dihydroxy 3 methylpentanoate, encoded by k141_37_78.
- H2O + L-Isoleucine + Nicotinamide adenine dinucleotide <=> R 2 Oxo 3 methylpentanoate + H+ + Nicotinamide adenine dinucleotide - reduced + Ammonium in the cytosol. Isoleucine dehydrogenase (EC 1.4.1.20, 1.4.1.9), no gene assigned.
- L-Glutamine + 5-[(5-phospho-1-deoxyribulos-1-ylamino)methylideneamino]-1-(5-phosphoribosyl)imidazole-4-carboxamide => 5-Amino-1-(5-Phospho-D-ribosyl)imidazole-4-carboxamide + D-erythro-1-(Imidazol-4-yl)glycerol 3-phosphate + L-Glutamate + H+ in the cytosol. Imidazole glycerol 3 phosphate synthase (EC 2.4.2.-, 4.1.3.-), encoded by k141_29_9 or (k141_17_38 and k141_29_9).
- D-erythro-1-(Imidazol-4-yl)glycerol 3-phosphate => H2O + 3-(Imidazol-4-yl)-2-oxopropyl phosphate in the cytosol. Imidazoleglycerol phosphate dehydratase (EC 4.2.1.19), encoded by k141_17_40.
- N2-Acetyl-L-ornithine + L-Glutamate <=> N-Acetyl-L-glutamate + L Ornithine in the cytosol. Ornithine transacetylase (EC 2.3.1.35), encoded by k141_38_94.
- Carbamoyl phosphate + L Ornithine <=> L-Citrulline + H+ + Phosphate in the cytosol. Ornithine carbamoyltransferase (EC 2.1.3.3), encoded by k141_38_97.
- L Methionine S oxide + Reduced thioredoxin => H2O + L-Methionine + Oxidized thioredoxin in the cytosol. L methionine S oxide reductase  trdrd (EC 1.8.4.13, 1.8.4.14), encoded by k141_11_6.
- Hydrogen peroxide + L-Methionine => H2O + L methionine R oxide in the cytosol. L methionine R oxide  H2O2, encoded by k141_11_6.
- L methionine R oxide + Reduced thioredoxin => H2O + L-Methionine + Oxidized thioredoxin in the cytosol. L methionine R oxide reductase  trdrd, encoded by k141_11_6.
- H2O + 1-(5-Phosphoribosyl)-AMP => 1-(5-Phosphoribosyl)-5-[(5-phosphoribosylamino)methylideneamino]imidazole-4-carboxamide in the cytosol. Phosphoribosyl AMP cyclohydrolase (EC 3.5.4.19), encoded by k141_29_8.
- L-Cysteate + H+ => CO2 + Taurine in the cytosol. Sulfinoalanine decarboxylase (EC 4.1.1.15, 4.1.1.29), no gene assigned.
- Methanethiol + O-Succinyl-L-homoserine => H+ + L-Methionine + Succinate in the cytosol. O succinylhomoserine lyase  methanethiol (EC 4.2.99.9), encoded by k141_37_181.
- L-Cysteine + H2O => Hydrogen sulfide + Ammonium + Pyruvate in the cytosol. Tryptophanase  L cysteine (EC 4.4.1.1, 4.4.1.28, 4.4.1.8), encoded by k141_37_181.

Genes: k141_1_20, k141_37_78, k141_29_9, k141_17_38, k141_17_40, k141_11_6, k141_38_97, k141_38_94, k141_29_8, k141_37_181

Subsystem: Amino acids and related molecules